One subsystem of KBase model GCF_000013085.1, a genome-scale metabolic model of Rhodospirillum rubrum ATCC 11170: 8 reactions and 10 genes.
The model file names no subsystems; reactions are grouped by the subsystem or pathway that their identifiers have in BiGG, VMH, KEGG or MetaCyc, so a group may be only a fragment of its pathway.

reaction | equation | compartment | EC | gene rule | PMID
UDP-N-acetylmuramate:NADP+ oxidoreductase | NADP + UDP-MurNAc <=> NADPH + H+ + UDP-N-acetylglucosamine enolpyruvate | cytosol | 1.1.1.158, 1.3.1.98 | Rru_A0948 | -
Phosphoenolpyruvate:UDP-N-acetyl-D-glucosamine 1-carboxyvinyl-transferase | UDP-N-acetylglucosamine + Phosphoenolpyruvate <=> Phosphate + UDP-N-acetylglucosamine enolpyruvate | cytosol | 2.5.1.7 | Rru_A2931 | -
Acetyl-CoA:D-glucosamine-1-phosphate N-acetyltransferase | Acetyl-CoA + D-Glucosamine1-phosphate => CoA + H+ + N-Acetyl-D-glucosamine1-phosphate | cytosol | 2.3.1.157 | Rru_A3030 | -
UTP:N-acetyl-alpha-D-glucosamine-1-phosphate uridylyltransferase | UTP + N-Acetyl-D-glucosamine1-phosphate <=> PPi + UDP-N-acetylglucosamine | cytosol | 2.7.7.23 | Rru_A3030 | -
UDP-N-acetyl-D-glucosamine 2-epimerase | H2O + UDP-N-acetylglucosamine => UDP + N-Acetyl-D-mannosamine | cytosol | 3.2.1.183, 5.1.3.14 | Rru_A1493 and Rru_A2740 | -
UDP-N-acetyl-D-glucosamine 4-epimerase | UDP-N-acetylglucosamine <=> UDP-N-acetyl-D-galactosamine | cytosol | 5.1.3.2, 5.1.3.7 | Rru_A0935 and Rru_A1486 and Rru_B0006 and Rru_A3108 | -
UDP-N-acetyl-D-glucosamine 2-epimerase | UDP-N-acetylglucosamine <=> UDP-N-acetyl-D-mannosamine | cytosol | 5.1.3.14 | Rru_A1493 and Rru_A2740 | -
D-Glucosamine 1-phosphate 1,6-phosphomutase | D-Glucosamine1-phosphate <=> D-Glucosamine phosphate | cytosol | 5.4.2.10 | Rru_A1100 | -

Subsystem: Amino sugar and nucleotide sugar metabolism